Reactions with no subsystem in Streptococcus agalactiae CCUG 44140
Subsystem of AGORA2 Streptococcus agalactiae CCUG 44140, a genome-scale metabolic model of Streptococcus agalactiae CCUG 44140, version 2.01. It holds 13 reactions and 18 genes.

reaction | equation | compartment | EC | gene rule | PMID
ATPS4: ATP synthase (four protons for one ATP) | ADP [cytosol] + 4 H+ [extracellular space] + phosphate [cytosol] → ATP [cytosol] + H2O [cytosol] + 3 H+ [cytosol] | several | 3.6.3.14 | SAG0073_RS113770 and unknown gene and SAG0073_RS113765 and (WP_000068054.1 or SAG0073_RS113785) and unknown gene and SAG0073_RS113780 and unknown genes and SAG0073_RS113775 | -
CYTBD: cytochrome oxidase bd (ubiquinol-8: 2 protons) | 2 H+ [cytosol] + 0.5 O2 [cytosol] + Ubiquinol-8 [cytosol] → H2O [cytosol] + 2 H+ [extracellular space] + Ubiquinone-8 [cytosol] | several | 1.10.3.14 | 1105265.3.904.peg or 1105265.3.905.peg | -
FLVRx: flavin reductase (NAD) | H+ + NADH + Riboflavin → NAD+ + Reduced riboflavin | cytosol | 1.5.1.36, 1.5.1.41 | SAG0073_RS118535 | -
FRDOr: ferredoxin oxidoreductase | Reduced ferredoxin + NADP+ ⇌ Oxidized ferredoxin + H+ + NADPH | cytosol | 1.18.1.2 | WP_001044167.1 | -
HYD1: hydrogenase (ubiquinone-8: 2 protons) | Hydrogen [cytosol] + 2 H+ [cytosol] + Ubiquinone-8 [cytosol] → 2 H+ [extracellular space] + Ubiquinol-8 [cytosol] | several | 1.12.99.6 | unknown genes and (SAG0073_RS116180 or WP_000151500.1) | -
NADH5: NADH dehydrogenase (ubiquinone-8 ) | H+ + NADH + Ubiquinone-8 → NAD+ + Ubiquinol-8 | cytosol | 1.6.5.3 | WP_000659009.1 or SAG0073_RS116175 or SAG0073_RS113255 or QOR44_RS02615 | -
NADH6: NADH dehydrogenase (ubiquinone-8 & 3.5 protons) | 4.5 H+ [cytosol] + NADH [cytosol] + Ubiquinone-8 [cytosol] → 3.5 H+ [extracellular space] + NAD+ [cytosol] + Ubiquinol-8 [cytosol] | several | 1.6.5.3 | WP_000137253.1 or nox | -
NADH8: NADH dehydrogenase (demethylmenaquinone-8 & 2.8 protons) | 2-Demethylmenaquinone 8 [cytosol] + 3.8 H+ [cytosol] + NADH [cytosol] → 2-Demethylmenaquinol 8 [cytosol] + 2.8 H+ [extracellular space] + NAD+ [cytosol] | several | 1.6.5.3 | WP_000137253.1 or nox | -
NADH9: NADH dehydrogenase (demethylmenaquinone-8 & 0 protons) | 2-Demethylmenaquinone 8 + H+ + NADH → 2-Demethylmenaquinol 8 + NAD+ | cytosol | 1.6.5.3 | WP_000659009.1 or SAG0073_RS116175 or SAG0073_RS113255 or QOR44_RS02615 | -
CYTBD2: cytochrome oxidase bd (menaquinol-8: 2 protons) | 2 H+ [cytosol] + Menaquinol 8 [cytosol] + 0.5 O2 [cytosol] → H2O [cytosol] + 2 H+ [extracellular space] + Menaquinone 8 [cytosol] | several | 1.10.3.12 | 1105265.3.904.peg or 1105265.3.905.peg | -
NADH10: NADH dehydrogenase (menaquinone-8 & 0 protons) | H+ + Menaquinone 8 + NADH → Menaquinol 8 + NAD+ | cytosol | 1.6.5.3 | WP_000659009.1 or SAG0073_RS113255 or SAG0073_RS116175 or QOR44_RS02615 | -
NADH7: NADH dehydrogenase (menaquinone-8 & 2 protons) | 3 H+ [cytosol] + Menaquinone 8 [cytosol] + NADH [cytosol] → 2 H+ [extracellular space] + Menaquinol 8 [cytosol] + NAD+ [cytosol] | several | 1.6.5.3 | WP_000137253.1 or nox | -
bio1 | 0.0079397 10-Formyltetrahydrofolate + 0.0079397 2-Demethylmenaquinone 8 + 0.0079397 5-Methyltetrahydrofolate + 0.0079397 acyl carrier protein + 0.0018061 Peptidoglycan polymer (n subunits) + 0.0079397 Adenosylcobalamin + 0.0018061 Anteisoheptadecanoyllipoteichoic acid (n=24), linked, unsubstituted + 0.0018061 Anteisoheptadecanoyllipoteichoic acid (n=24), linked, N-acetyl-D-glucosamine + 0.0018061 Anteisoheptadecanoyllipoteichoic acid (n=24), linked, D-alanine substituted + 0.0018061 Anteisoheptadecanoyllipoteichoic acid (n=24), linked, glucose substituted + 0.26756 L-alanine + 0.0079397 S-Adenosyl-L-methionine + 0.1934 L-arginine + 0.14833 L-asparagine + 0.14833 L-aspartate + 41.2914 ATP + 0.0079397 calcium(2+) + 0.0079397 Chloride + 0.0085871 cardiolipin (tetraoctadecanoyl, n-C18:0) + 0.0085871 cardiolipin (14-methyl-hexadecanoyl, anteiso-C17) + 0.0085871 cardiolipin (15-methyl-hexadecanoyl, iso-C17) + 0.0079397 CoA + 0.0079397 Co2+ + 0.026124 CTP + 0.0079397 Cu2+ + 0.056954 L-cysteine + 0.017417 dATP + 0.0094609 dCTP + 0.0094609 dGTP + DNA replication + 0.017417 dTTP + 0.0079397 FAD + 0.0079397 Fe2+ + 0.0079397 Fe3+ + 0.261 L-glutamine + 0.261 L-glutamate + 0.40933 Glycine + 0.0018061 glycerol teichoic acid (n=45), linked, unsubstituted + 0.0018061 glycerol teichoic acid (n=45), linked, D-ala substituted + 0.0018061 glycerol teichoic acid (n=45), linked, glucose substituted + 0.0079397 Reduced glutathione + 0.042403 GTP + 41.257 H+ + 0.081948 L-histidine + 0.0018061 Isoheptadecanoyllipoteichoic acid (n=24), linked, unsubstituted + 0.0018061 Isoheptadecanoyllipoteichoic acid (n=24), linked, N-acetyl-D-glucosamine + 0.0018061 Isoheptadecanoyllipoteichoic acid (n=24), linked, D-alanine substituted + 0.0018061 Isoheptadecanoyllipoteichoic acid (n=24), linked, glucose substituted + 0.27043 L-isoleucine + 0.0079397 potassium + 0.34746 L-leucine + 0.3237 L-lysine + 0.1135 L-methionine + 0.0079397 magnesium + 0.0079397 Mn2+ + 0.0079397 Menaquinone 8 + 0.0079397 NAD+ + 0.0079397 NADP+ + 0.0085871 phosphatidylethanolamine (dioctadecanoyl, n-C18:0) + 0.0085871 Phosphatidylethanolamine (14-methyl-hexadecanoyl, anteiso-C17) + 0.0085871 Phosphatidylethanolamine (15-methyl-hexadecanoyl, iso-C17) + 0.0085871 Phosphatidylglycerol (dioctadecanoyl, n-C18:0) + 0.0085871 Phosphatidylglycerol (14-methyl-hexadecanoyl, anteiso-C17) + 0.0085871 Phosphatidylglycerol (15-methyl-hexadecanoyl, iso-C17) + 0.17619 L-phenylalanine + 0.0079397 Protoheme + 0.16103 L-proline + Protein biosynthesis + 0.0079397 Putrescine + 0.0079397 Pyridoxal 5-phosphate + 0.0079397 Ubiquinone-8 + 0.0079397 Riboflavin + RNA transcription + 0.21675 L-serine + 0.0079397 Siroheme + 0.0079397 sulfate + 0.0079397 Spermidine + 0.0018061 Stearoyllipoteichoic acid (n=24), linked, unsubstituted + 0.0018061 Stearoyllipoteichoic acid (n=24), linked, N-acetyl-D-glucosamine + 0.0018061 Stearoyllipoteichoic acid (n=24), linked, D-alanine substituted + 0.0018061 Stearoyllipoteichoic acid (n=24), linked, glucose substituted + 0.0018061 minor teichoic acid (acetylgalactosamine glucose phosphate, n=30) + 0.0079397 5,6,7,8-Tetrahydrofolate + 0.0079397 Thiamine diphosphate + 0.18684 L-threonine + 0.054496 L-tryptophan + 0.11104 L-tyrosine + 0.0018061 Undecaprenyl diphosphate + 0.028225 UTP + 0.30772 L-valine + 0.0079397 Zinc → 0.0072242 Peptidoglycan polymer (n-1 subunits) + 41.257 ADP + 0.0079397 apoprotein + Produced biomass + 0.0079397 Cobinamide + 0.0079397 5,6-Dimethylbenzimidazole + 45.354 H2O + 41.2491 phosphate + 0.1849 Diphosphate | cytosol | - | - | -